One subsystem of 1338_or_mb1_mdr_rdr_dp_mb2_lib_bz_fix (JorgeAEP/JorgeEspejel_MasterThesis), a genome-scale metabolic model of an organism or community that the file does not name: 8 reactions and 11 genes.
The model file names no subsystems; reactions are grouped by the subsystem or pathway that their identifiers have in BiGG, VMH, KEGG or MetaCyc, so a group may be only a fragment of its pathway.

reaction | equation | compartment | EC | gene rule | PMID
Alanine racemase | L-Alanine <-> D-Alanine | cytosol | 5.1.1.1 | JHFHOD_03387 or JHFHOD_04684 | -
D-Amino acid dehydrogenase | D-Alanine + FAD + H2O -> FADH2 + Ammonium + Pyruvate | cytosol | 1.4.99.1 | JHFHOD_00643 | -
L-alanine transaminase | 2-Oxoglutarate + L-Alanine <-> L-Glutamate + Pyruvate | cytosol | 2.6.1.2 | JHFHOD_01820 or JHFHOD_02101 | -
Aspartate transaminase | 2-Oxoglutarate + L-Aspartate <-> L-Glutamate + Oxaloacetate | cytosol | 2.6.1.1 | JHFHOD_02101 or JHFHOD_02938 or JHFHOD_04720 | -
L-asparaginase | L-Asparagine + H2O -> L-Aspartate + Ammonium | periplasm | 3.5.1.1, 3.5.1.38, 3.5.5.4 | JHFHOD_03374 | -
L-asparaginase | L-Asparagine + H2O -> L-Aspartate + Ammonium | cytosol | 3.5.1.1, 3.5.1.38, 3.5.5.4 | JHFHOD_02171 or JHFHOD_03374 | -
Asparagine synthase (glutamine-hydrolysing) | L-Aspartate + ATP + L-Glutamine + H2O -> AMP + L-Asparagine + L-Glutamate + H+ + Diphosphate | cytosol | 6.3.5.4 | JHFHOD_04997 | -
L-aspartate oxidase | L-Aspartate + H2O + O2 -> Hydrogen peroxide + Ammonium + Oxaloacetate | cytosol | 1.4.3.16, 1.4.3.2 | JHFHOD_03568 | -

Genes: JHFHOD_03387, JHFHOD_04684, JHFHOD_01820, JHFHOD_02101, JHFHOD_02171, JHFHOD_03374, JHFHOD_04997, JHFHOD_03568, JHFHOD_02938, JHFHOD_04720, JHFHOD_00643

Subsystem: Alanine and Aspartate Metabolism